Cardiolipin Biosynthesis CL(i-13:0/20:0/22:0/22:0) (SMP0711855)

Organism: Rattus norvegicus
Category: Metabolite Pathway / Metabolic
Propagated by homology from SMP0246199

Description
Cardiolipin (CL) is an important component of the inner mitochondrial membrane where it constitutes about 20% of the total lipid composition. It is essential for the optimal function of numerous enzymes that are involved in mitochondrial energy metabolism (Wikipedia). Cardiolipin biosynthesis occurs mainly in the mitochondria, but there also exists an alternative synthesis route for CDP-diacylglycerol that takes place in the endoplasmic reticulum. This second route may supplement this pathway. All membrane-localized enzymes are coloured dark green in the image. First, dihydroxyacetone phosphate (or glycerone phosphate) from glycolysis is used by the cytosolic enzyme glycerol-3-phosphate dehydrogenase [NAD(+)] to synthesize sn-glycerol 3-phosphate. Second, the mitochondrial outer membrane enzyme glycerol-3-phosphate acyltransferase esterifies an acyl-group to the sn-1 position of sn-glycerol 3-phosphate to form 1-acyl-sn-glycerol 3-phosphate (lysophosphatidic acid or LPA). Third, the enzyme 1-acyl-sn-glycerol-3-phosphate acyltransferase converts LPA into phosphatidic acid (PA or 1,2-diacyl-sn-glycerol 3-phosphate) by esterifying an acyl-group to the sn-2 position of the glycerol backbone. PA is then transferred to the inner mitochondrial membrane to continue cardiolipin synthesis. Fourth, magnesium-dependent phosphatidate cytidylyltransferase catalyzes the conversion of PA into CDP-diacylglycerol. Fifth, CDP-diacylglycerol--glycerol-3-phosphate 3-phosphatidyltransferase synthesizes phosphatidylglycerophosphate (PGP). Sixth, phosphatidylglycerophosphatase and protein-tyrosine phosphatase dephosphorylates PGP to form phosphatidylglycerol (PG). Last, cardiolipin synthase catalyzes the synthesis of cardiolipin by transferring a phosphatidyl group from a second CDP-diacylglycerol to PG. It requires a divalent metal cation cofactor.

References
PMID 15057822, PMID 22673903, PMID 15489334, PMID 15632090